A KEGG organism pathway
Organism: Escherichia coli O145:H28 RM13516 (EHEC) (Prokaryotes > Bacteria > Enterobacteria > Escherichia) (part 2 of 2)
Projected from a reference pathway through KEGG orthologs, so not all of it need apply to this organism.

[Reaction sequence 11]
Step 3: UTP => CTP. ATP + UTP + Ammonia <=> ADP + Orthophosphate + CTP (R00571, EC 6.3.4.2). Catalysed by CTP synthase: pyrG (ECRM13516_3504). Alternatively: ATP + UTP + L-Glutamine + H2O <=> ADP + Orthophosphate + CTP + L-Glutamate (R00573, EC 6.3.4.2). Catalysed by CTP synthase: pyrG.
Step 4: CTP <=> CDP. ATP + CDP <=> ADP + CTP (R00570, EC 2.7.4.6). Catalysed by nucleoside-diphosphate kinase: ndk.

[Reaction sequence 12]
Step 1: L-Aspartate => Iminoaspartate. L-Aspartate + Oxygen <=> Iminoaspartate + Hydrogen peroxide (R00481, EC 1.4.3.16). Catalysed by L-aspartate oxidase: nadB (ECRM13516_3257).
Step 2: Iminoaspartate => Quinolinate. Quinolinate + 2 H2O + Orthophosphate <=> Iminoaspartate + Glycerone phosphate (R04292, EC 2.5.1.72). Catalysed by quinolinate synthase: nadA (ECRM13516_0720).
Step 3: Quinolinate => Nicotinate D-ribonucleotide. Nicotinate D-ribonucleotide + Diphosphate + CO2 <=> Quinolinate + 5-Phospho-alpha-D-ribose 1-diphosphate (R03348, EC 2.4.2.19). Catalysed by nicotinate-nucleotide pyrophosphorylase (carboxylating): nadC (ECRM13516_0114).
Step 4: Nicotinate D-ribonucleotide => Deamino-NAD+. ATP + Nicotinate D-ribonucleotide <=> Diphosphate + Deamino-NAD+ (R03005, EC 2.7.7.18). Catalysed by nicotinate-nucleotide adenylyltransferase: nadD (ECRM13516_0608).
Step 5: Deamino-NAD+ => NAD+. ATP + Deamino-NAD+ + Ammonia <=> AMP + Diphosphate + NAD+ (R00189, EC 6.3.1.5). Catalysed by NAD+ synthase: nadE (ECRM13516_2142).

[Reaction sequence 13]
Step 1: L-Valine <=> 3-Methyl-2-oxobutanoic acid. L-Valine + 2-Oxoglutarate <=> 3-Methyl-2-oxobutanoic acid + L-Glutamate (R01214, EC 2.6.1.42). Catalysed by branched-chain amino acid aminotransferase: ilvE (ECRM13516_4615).
Step 2: 3-Methyl-2-oxobutanoic acid => 2-Dehydropantoate. 5,10-Methylenetetrahydrofolate + 3-Methyl-2-oxobutanoic acid + H2O <=> Tetrahydrofolate + 2-Dehydropantoate (R01226, EC 2.1.2.11). Catalysed by 3-methyl-2-oxobutanoate hydroxymethyltransferase: panB (ECRM13516_0142).
Step 3: 2-Dehydropantoate => (R)-Pantoate. (R)-Pantoate + NADP+ <=> 2-Dehydropantoate + NADPH + H+ (R02472, EC 1.1.1.169). Catalysed by 2-dehydropantoate 2-reductase: apbA (ECRM13516_0408).
Step 4: New starting compound: L-Aspartate => beta-Alanine. L-Aspartate <=> beta-Alanine + CO2 (R00489, EC 4.1.1.11). Catalysed by aspartate 1-decarboxylase: panD (ECRM13516_0137).
Step 5: (R)-Pantoate + beta-Alanine => Pantothenate. ATP + (R)-Pantoate + beta-Alanine <=> AMP + Diphosphate + Pantothenate (R02473, EC 6.3.2.1). Catalysed by pantoate--beta-alanine ligase: panC (ECRM13516_0141).

[Reaction sequence 14]
Step 1: Pantothenate => D-4'-Phosphopantothenate. ATP + Pantothenate <=> ADP + D-4'-Phosphopantothenate (R03018, EC 2.7.1.33). Catalysed by type I pantothenate kinase: coaA (ECRM13516_4830).
Step 2: D-4'-Phosphopantothenate => (R)-4'-Phosphopantothenoyl-L-cysteine. CTP + D-4'-Phosphopantothenate + L-Cysteine <=> CMP + Diphosphate + (R)-4'-Phosphopantothenoyl-L-cysteine (R04231, EC 6.3.2.5). Catalysed by phosphopantothenoylcysteine decarboxylase / phosphopantothenate---cysteine ligase: dfp (ECRM13516_4427).
Step 3: (R)-4'-Phosphopantothenoyl-L-cysteine => Pantetheine 4'-phosphate. (R)-4'-Phosphopantothenoyl-L-cysteine <=> Pantetheine 4'-phosphate + CO2 (R03269, EC 4.1.1.36). Catalysed by phosphopantothenoylcysteine decarboxylase / phosphopantothenate---cysteine ligase: dfp.
Step 4: Pantetheine 4'-phosphate => Dephospho-CoA. ATP + Pantetheine 4'-phosphate <=> Diphosphate + Dephospho-CoA (R03035, EC 2.7.7.3). Catalysed by pantetheine-phosphate adenylyltransferase: coaD (ECRM13516_4421).
Step 5: Dephospho-CoA => CoA. ATP + Dephospho-CoA <=> ADP + CoA (R00130, EC 2.7.1.24). Catalysed by dephospho-CoA kinase: coaE (ECRM13516_0109).

[Reaction sequence 15]
Step 1: Pimeloyl-[acyl-carrier protein] => 8-Amino-7-oxononanoate. Pimeloyl-[acyl-carrier protein] + L-Alanine <=> 8-Amino-7-oxononanoate + Acyl-carrier protein + CO2 (R10124, EC 2.3.1.47). Catalysed by 8-amino-7-oxononanoate synthase: bioF (ECRM13516_0806), ECRM13516_3749.
Step 2: New starting compound: Pimeloyl-CoA => 8-Amino-7-oxononanoate. Pimeloyl-CoA + L-Alanine <=> 8-Amino-7-oxononanoate + CoA + CO2 (R03210, EC 2.3.1.47). Catalysed by 8-amino-7-oxononanoate synthase: bioF, ECRM13516_3749.
Step 3: 8-Amino-7-oxononanoate => 7,8-Diaminononanoate. S-Adenosyl-L-methionine + 8-Amino-7-oxononanoate <=> S-Adenosyl-4-methylthio-2-oxobutanoate + 7,8-Diaminononanoate (R03231, EC 2.6.1.62). Catalysed by adenosylmethionine---8-amino-7-oxononanoate aminotransferase: bioA (ECRM13516_0804).
Step 4: 7,8-Diaminononanoate => Dethiobiotin. ATP + 7,8-Diaminononanoate + CO2 <=> ADP + Orthophosphate + Dethiobiotin (R03182, EC 6.3.3.3). Catalysed by dethiobiotin synthetase: bioD (ECRM13516_0808), bioD_2 (ECRM13516_1986).
Step 5: Dethiobiotin => Biotin. Dethiobiotin + Sulfur donor + 2 S-Adenosyl-L-methionine + 2 e- + 2 H+ <=> Biotin + 2 L-Methionine + 2 5'-Deoxyadenosine (R01078, EC 2.8.1.6). Catalysed by biotin synthase: bioB (ECRM13516_0805).

[Reaction sequence 16]
Step 1: GTP => (8S)-3',8-Cyclo-7,8-dihydroguanosine 5'-triphosphate. GTP + S-Adenosyl-L-methionine + Reduced acceptor <=> (8S)-3',8-Cyclo-7,8-dihydroguanosine 5'-triphosphate + 5'-Deoxyadenosine + L-Methionine + Acceptor (R09394, EC 4.1.99.22). Catalysed by GTP 3',8-cyclase: moaA (ECRM13516_0811).
Step 2: (8S)-3',8-Cyclo-7,8-dihydroguanosine 5'-triphosphate => Precursor Z. (8S)-3',8-Cyclo-7,8-dihydroguanosine 5'-triphosphate + H2O <=> Precursor Z + Diphosphate (R11372, EC 4.6.1.17). Catalysed by cyclic pyranopterin monophosphate synthase: ECRM13516_0813.
Step 3: Precursor Z => Molybdopterin. Precursor Z + 2 Thiocarboxy-[sulfur-carrier protein] <=> Molybdopterin + 2 Sulfur-carrier protein (R09395, EC 2.8.1.12). Catalysed by molybdopterin synthase catalytic subunit: moaE (ECRM13516_0815).
Step 4: Molybdopterin => Adenylated molybdopterin. ATP + Molybdopterin <=> Diphosphate + Adenylated molybdopterin (R09726, EC 2.7.7.75). Catalysed by molybdopterin adenylyltransferase: moaB (ECRM13516_0812); molybdopterin adenylyltransferase: mogA (ECRM13516_0008).
Step 5: Adenylated molybdopterin => Molybdoenzyme molybdenum cofactor. Adenylated molybdopterin + Molybdate <=> Molybdoenzyme molybdenum cofactor + AMP + H2O (R09735, EC 2.10.1.1). Catalysed by molybdopterin molybdotransferase: moeA (ECRM13516_0859).

[Reaction sequence 17]
Step 1: IMP => N6-(1,2-Dicarboxyethyl)-AMP. GTP + IMP + L-Aspartate <=> GDP + Orthophosphate + N6-(1,2-Dicarboxyethyl)-AMP (R01135, EC 6.3.4.4). Catalysed by adenylosuccinate synthase: purA (ECRM13516_5170).
Step 2: N6-(1,2-Dicarboxyethyl)-AMP => AMP. N6-(1,2-Dicarboxyethyl)-AMP <=> Fumarate + AMP (R01083, EC 4.3.2.2). Catalysed by adenylosuccinate lyase: purB (ECRM13516_1461).
Step 3: AMP => ADP. ATP + AMP <=> 2 ADP (R00127, EC 2.7.4.3). Catalysed by adenylate kinase: adk (ECRM13516_0458).
Step 4: ADP => ATP. ATP + NDP <=> ADP + Nucleoside triphosphate (R00331, EC 2.7.4.6). Catalysed by nucleoside-diphosphate kinase: ndk.

[Reaction sequence 18]
Step 1: Octanoyl-[acp] => [Lipoyl-carrier protein E2]-N6-octanoyl-L-lysine. Octanoyl-[acp] + Lipoyl-carrier protein E2 <=> [Lipoyl-carrier protein E2]-N6-octanoyl-L-lysine + Acyl-carrier protein (R12427, EC 2.3.1.181). Catalysed by lipoyl(octanoyl) transferase: lipB (ECRM13516_0598).
Step 2: [Lipoyl-carrier protein E2]-N6-octanoyl-L-lysine => Enzyme N6-(dihydrolipoyl)lysine. [Lipoyl-carrier protein E2]-N6-octanoyl-L-lysine + [Fe-S] cluster scaffold protein carrying a [4Fe-4S]2+ cluster + 2 S-Adenosyl-L-methionine + 2 Reduced [2Fe-2S] ferredoxin + 8 H+ <=> Enzyme N6-(dihydrolipoyl)lysine + [Fe-S] cluster scaffold protein + 2 Hydrogen sulfide + 4 Fe2+ + 2 L-Methionine + 2 5'-Deoxyadenosine + 2 Oxidized [2Fe-2S] ferredoxin (R12423, EC 2.8.1.8). Catalysed by lipoyl synthase: lipA (ECRM13516_0596).
Step 3: From the substrate of step 1: Octanoyl-[acp] => [Glycine cleavage system H]-N6-octanoyl-L-lysine. Octanoyl-[acp] + Glycine cleavage system H <=> [Glycine cleavage system H]-N6-octanoyl-L-lysine + Acyl-carrier protein (R12428, EC 2.3.1.181). Catalysed by lipoyl(octanoyl) transferase: lipB.
Step 4: [Glycine cleavage system H]-N6-octanoyl-L-lysine => Dihydrolipoylprotein. [Glycine cleavage system H]-N6-octanoyl-L-lysine + [Fe-S] cluster scaffold protein carrying a [4Fe-4S]2+ cluster + 2 S-Adenosyl-L-methionine + 2 Reduced [2Fe-2S] ferredoxin + 8 H+ <=> Dihydrolipoylprotein + [Fe-S] cluster scaffold protein + 2 Hydrogen sulfide + 4 Fe2+ + 2 L-Methionine + 2 5'-Deoxyadenosine + 2 Oxidized [2Fe-2S] ferredoxin (R12424, EC 2.8.1.8). Catalysed by lipoyl synthase: lipA.

[Reaction sequence 19]
Step 1: L-Glutamate => gamma-L-Glutamyl-L-cysteine. ATP + L-Glutamate + L-Cysteine <=> ADP + Orthophosphate + gamma-L-Glutamyl-L-cysteine (R00894, EC 6.3.2.2). Catalysed by glutamate---cysteine ligase: gshA (ECRM13516_3398).
Step 2: gamma-L-Glutamyl-L-cysteine => Glutathione. ATP + gamma-L-Glutamyl-L-cysteine + Glycine <=> ADP + Orthophosphate + Glutathione (R00497, EC 6.3.2.3). Catalysed by glutathione synthase: gshB (ECRM13516_3676).

[Reaction sequence 20 (genes listed for only part of it)]
Step 1: GTP => Formamidopyrimidine nucleoside triphosphate. Reaction R00428. No gene is listed for this step.
Step 2: Formamidopyrimidine nucleoside triphosphate => 2,5-Diaminopyrimidine nucleoside triphosphate. Reaction R05046. No gene is listed for this step.
Step 3: 2,5-Diaminopyrimidine nucleoside triphosphate => 2,5-Diamino-6-(5'-triphosphoryl-3',4'-trihydroxy-2'-oxopentyl)-amino-4-oxopyrimidine. Reaction R05048. No gene is listed for this step.
Step 4: 2,5-Diamino-6-(5'-triphosphoryl-3',4'-trihydroxy-2'-oxopentyl)-amino-4-oxopyrimidine => 7,8-Dihydroneopterin 3'-triphosphate. Reaction R04639. No gene is listed for this step.
Step 5: 7,8-Dihydroneopterin 3'-triphosphate => Dihydroneopterin phosphate. 7,8-Dihydroneopterin 3'-triphosphate + H2O <=> Dihydroneopterin phosphate + Diphosphate (R04638, EC 3.6.1.67). Catalysed by dihydroneopterin triphosphate diphosphatase: ntpA (ECRM13516_2277).
Step 6: Dihydroneopterin phosphate => 7,8-Dihydroneopterin. Reaction R04621. No gene is listed for this step.
- Alternative to steps 5-6: 7,8-Dihydroneopterin 3'-triphosphate => 7,8-Dihydroneopterin. 7,8-Dihydroneopterin 3'-triphosphate + 3 H2O <=> 7,8-Dihydroneopterin + 3 Orthophosphate (R04620, EC 3.1.3.1). Catalysed by alkaline phosphatase: phoA (ECRM13516_0361).
Step 7: 7,8-Dihydroneopterin => 6-(Hydroxymethyl)-7,8-dihydropterin. 7,8-Dihydroneopterin <=> Glycolaldehyde + 6-(Hydroxymethyl)-7,8-dihydropterin (R03504, EC 4.1.2.25). Catalysed by 7,8-dihydroneopterin aldolase/epimerase/oxygenase: folB (ECRM13516_3821).
Step 8: 6-(Hydroxymethyl)-7,8-dihydropterin => 6-Hydroxymethyl-7,8-dihydropterin diphosphate. ATP + 6-(Hydroxymethyl)-7,8-dihydropterin <=> AMP + 6-Hydroxymethyl-7,8-dihydropterin diphosphate (R03503, EC 2.7.6.3). Catalysed by 2-amino-4-hydroxy-6-hydroxymethyldihydropteridine diphosphokinase: folK (ECRM13516_0150).
Step 9: From the product of step 7: 6-(Hydroxymethyl)-7,8-dihydropterin => Dihydropteroate. 6-(Hydroxymethyl)-7,8-dihydropterin + 4-Aminobenzoate <=> Dihydropteroate + H2O (R03066, EC 2.5.1.15). Catalysed by dihydropteroate synthase: folP (ECRM13516_3940).
Step 10: From the product of step 8: 6-Hydroxymethyl-7,8-dihydropterin diphosphate => Dihydropteroate. 6-Hydroxymethyl-7,8-dihydropterin diphosphate + 4-Aminobenzoate <=> Diphosphate + Dihydropteroate (R03067, EC 2.5.1.15). Catalysed by dihydropteroate synthase: folP.
Step 11: Dihydropteroate => Dihydrofolate. ATP + Dihydropteroate + L-Glutamate <=> ADP + Orthophosphate + Dihydrofolate (R02237, EC 6.3.2.12, 6.3.2.17). Catalysed by dihydrofolate synthase / folylpolyglutamate synthase: folC (ECRM13516_3016).
Step 12: Dihydrofolate <=> Tetrahydrofolate. Tetrahydrofolate + NAD+ <=> Dihydrofolate + NADH + H+ (R00936, EC 1.5.1.3). Catalysed by dihydrofolate reductase: folA (ECRM13516_0051). Alternatively: Tetrahydrofolate + NADP+ <=> Dihydrofolate + NADPH + H+ (R00939, EC 1.5.1.3). Catalysed by dihydrofolate reductase: folA.

[Reaction sequence 21 (genes listed for only part of it)]
Step 1: Cob(II)yrinate a,c diamide => Adenosyl cobyrinate a,c diamide. 2 ATP + 2 Cob(II)yrinate a,c diamide + [Reduced NADPH---hemoprotein reductase] <=> 2 Triphosphate + 2 Adenosyl cobyrinate a,c diamide + [Oxidized NADPH---hemoprotein reductase] (R12184, EC 2.5.1.17). Catalysed by cob(I)alamin adenosyltransferase: ECRM13516_0692, btuR (ECRM13516_1654).
Step 2: Adenosyl cobyrinate a,c diamide => Adenosyl cobyrinate hexaamide. Reaction R05225. No gene is listed for this step.
Step 3: Adenosyl cobyrinate hexaamide => Adenosyl cobinamide. Reaction R07302. No gene is listed for this step.
Step 4: Adenosyl cobinamide => Adenosyl cobinamide phosphate. Adenosyl cobinamide + ATP <=> Adenosyl cobinamide phosphate + ADP (R05221, EC 2.7.1.156). Catalysed by adenosylcobinamide kinase / adenosylcobinamide-phosphate guanylyltransferase: cobU (ECRM13516_2553). Alternatively: Adenosyl cobinamide + GTP <=> Adenosyl cobinamide phosphate + GDP (R06558, EC 2.7.1.156). Catalysed by adenosylcobinamide kinase / adenosylcobinamide-phosphate guanylyltransferase: cobU.
Step 5: Adenosyl cobinamide phosphate => Adenosine-GDP-cobinamide. Adenosyl cobinamide phosphate + GTP <=> Adenosine-GDP-cobinamide + Diphosphate (R05222, EC 2.7.7.62). Catalysed by adenosylcobinamide kinase / adenosylcobinamide-phosphate guanylyltransferase: cobU.
Step 6: New starting compound: Dimethylbenzimidazole => N1-(5-Phospho-alpha-D-ribosyl)-5,6-dimethylbenzimidazole. Nicotinate D-ribonucleotide + Dimethylbenzimidazole <=> Nicotinate + N1-(5-Phospho-alpha-D-ribosyl)-5,6-dimethylbenzimidazole + H+ (R04148, EC 2.4.2.21). Catalysed by nicotinate-nucleotide--dimethylbenzimidazole phosphoribosyltransferase: cobT (ECRM13516_2551).
Step 7: N1-(5-Phospho-alpha-D-ribosyl)-5,6-dimethylbenzimidazole => alpha-Ribazole. N1-(5-Phospho-alpha-D-ribosyl)-5,6-dimethylbenzimidazole + H2O <=> alpha-Ribazole + Orthophosphate (R04594, EC 3.1.3.73). Catalysed by alpha-ribazole phosphatase: phpB (ECRM13516_0607).
Step 8: Adenosine-GDP-cobinamide + alpha-Ribazole => Cobamide coenzyme. Cobamide coenzyme + GMP <=> Adenosine-GDP-cobinamide + alpha-Ribazole (R05223, EC 2.7.8.26). Catalysed by adenosylcobinamide-GDP ribazoletransferase: cobS (ECRM13516_2552).

[Reaction sequence 22 (genes listed for only part of it)]
Step 1: Tetrahydrofolate => 5,10-Methylenetetrahydrofolate. 5,10-Methylenetetrahydrofolate + Glycine + H2O <=> Tetrahydrofolate + L-Serine (R00945, EC 2.1.2.1). Catalysed by glycine hydroxymethyltransferase: glyA (ECRM13516_3233).
Step 2: 5,10-Methylenetetrahydrofolate <=> 5,10-Methenyltetrahydrofolate. 5,10-Methylenetetrahydrofolate + NADP+ <=> 5,10-Methenyltetrahydrofolate + NADPH (R01220, EC 1.5.1.5). Catalysed by methylenetetrahydrofolate dehydrogenase (NADP+) / methenyltetrahydrofolate cyclohydrolase: folD (ECRM13516_0517).
Step 3: 5,10-Methenyltetrahydrofolate <=> 10-Formyltetrahydrofolate. 5,10-Methenyltetrahydrofolate + H2O <=> 10-Formyltetrahydrofolate + H+ (R01655, EC 3.5.4.9). Catalysed by methylenetetrahydrofolate dehydrogenase (NADP+) / methenyltetrahydrofolate cyclohydrolase: folD.
Step 4: 10-Formyltetrahydrofolate => Tetrahydrofolate. Reaction R00943. No gene is listed for this step.

[Further reactions]
- Coproporphyrin III => Fe-coproporphyrin III. Fe-coproporphyrin III + 2 H+ <=> Coproporphyrin III + Fe2+ (R11329, EC 4.99.1.9). Catalysed by protoporphyrin/coproporphyrin ferrochelatase: hemH.
- D-Fructose 6-phosphate => D-Mannose 6-phosphate. D-Mannose 6-phosphate <=> D-Fructose 6-phosphate (R00772, EC 5.3.1.8). Catalysed by mannose-6-phosphate isomerase: manA (ECRM13516_2007).
- D-Glucose 1-phosphate => UDP-glucose. UTP + D-Glucose 1-phosphate <=> Diphosphate + UDP-glucose (R00289, EC 2.7.7.9). Catalysed by UTP--glucose-1-phosphate uridylyltransferase: galU (ECRM13516_1563), galF (ECRM13516_2631).
- UDP-glucose => UDP-glucuronate. UDP-glucose + H2O + 2 NAD+ <=> UDP-glucuronate + 2 NADH + 2 H+ (R00286, EC 1.1.1.22). Catalysed by UDPglucose 6-dehydrogenase: ugd (ECRM13516_2617).
- beta-D-Glucuronoside => D-Glucuronate. H2O + beta-D-Glucuronoside <=> D-Glucuronate + Alcohol (R01478, EC 3.2.1.31). Catalysed by beta-glucuronidase: uidA (ECRM13516_2011).
- Thiamin monophosphate => Thiamine. Thiamin monophosphate + H2O <=> Thiamine + Orthophosphate (R02135, EC 3.1.3.1). Catalysed by alkaline phosphatase: phoA.
- 8-Amino-7-(carboxyamino)nonanoate => Dethiobiotin. 8-Amino-7-(carboxyamino)nonanoate + ATP <=> Dethiobiotin + ADP + Orthophosphate (R12934, EC 6.3.3.3). Catalysed by dethiobiotin synthetase: bioD, bioD_2.
- Chorismate => 4-Amino-4-deoxychorismate. Chorismate + L-Glutamine <=> 4-Amino-4-deoxychorismate + L-Glutamate (R01716, EC 2.6.1.85). Catalysed by para-aminobenzoate synthetase component II: pabA (ECRM13516_4104); para-aminobenzoate synthetase component I: pabB (ECRM13516_2219).
- 4-Amino-4-deoxychorismate => 4-Aminobenzoate. 4-Amino-4-deoxychorismate <=> 4-Aminobenzoate + Pyruvate (R05553, EC 4.1.3.38). Catalysed by 4-amino-4-deoxychorismate lyase: pabC (ECRM13516_1345).
- Phylloquinone => Phylloquinol. Phylloquinone + NADH + H+ <=> Phylloquinol + NAD+ (R03816, EC 1.6.5.2). Catalysed by NAD(P)H dehydrogenase (quinone): wrbA (ECRM13516_1110); NAD(P)H dehydrogenase (quinone): ytfG (ECRM13516_5135).
- Heme => Heme O. Heme + H2O + trans,trans-Farnesyl diphosphate <=> Heme O + Diphosphate (R07411, EC 2.5.1.141). Catalysed by heme o synthase: cyoE (ECRM13516_0411).
- 7,8-Dihydroneopterin 3'-triphosphate => 6-Pyruvoyltetrahydropterin. 7,8-Dihydroneopterin 3'-triphosphate <=> 6-Pyruvoyltetrahydropterin + Triphosphate (R04286, EC 4.2.3.12). Catalysed by 6-pyruvoyltetrahydropterin/6-carboxytetrahydropterin synthase: ygcM (ECRM13516_3487), ECRM13516_5069.
- 4-Methyl-5-(2-phosphooxyethyl)thiazole + 4-Amino-5-hydroxymethyl-2-methylpyrimidine diphosphate => Thiamin monophosphate. 4-Amino-5-hydroxymethyl-2-methylpyrimidine diphosphate + 4-Methyl-5-(2-phosphooxyethyl)thiazole <=> Diphosphate + Thiamin monophosphate (R03223, EC 2.5.1.3). Catalysed by thiamine-phosphate pyrophosphorylase: thiE.
- Menaquinone => Menaquinol. Menaquinone + H+ + NADH <=> Menaquinol + NAD+ (R02964, EC 1.6.5.2). Catalysed by NAD(P)H dehydrogenase (quinone): wrbA; NAD(P)H dehydrogenase (quinone): ytfG.
- NAD+ => NADP+. ATP + NAD+ <=> ADP + NADP+ (R00104, EC 2.7.1.23). Catalysed by NAD+ kinase: ppnK (ECRM13516_3297).
- Dihydrofolate <=> Folate. Dihydrofolate + NAD+ <=> Folate + NADH + H+ (R02235, EC 1.5.1.3). Catalysed by dihydrofolate reductase: folA.
- Folate => Tetrahydrofolate. Tetrahydrofolate + 2 NAD+ <=> Folate + 2 NADH + 2 H+ (R00937, EC 1.5.1.3). Catalysed by dihydrofolate reductase: folA.
- Tetrahydrofolate <=> THF-L-glutamate. ATP + Tetrahydrofolate + L-Glutamate <=> ADP + Orthophosphate + THF-L-glutamate (R00942, EC 6.3.2.17). Catalysed by dihydrofolate synthase / folylpolyglutamate synthase: folC.
- Folate => Tetrahydrofolate. Tetrahydrofolate + 2 NADP+ <=> Folate + 2 NADPH + 2 H+ (R00940, EC 1.5.1.3). Catalysed by dihydrofolate reductase: folA.
- Dihydrofolate <=> Folate. Dihydrofolate + NADP+ <=> Folate + NADPH + H+ (R02236, EC 1.5.1.3). Catalysed by dihydrofolate reductase: folA.
- 4-Amino-5-hydroxymethyl-2-methylpyrimidine => 4-Amino-2-methyl-5-(phosphooxymethyl)pyrimidine. ATP + 4-Amino-5-hydroxymethyl-2-methylpyrimidine <=> ADP + 4-Amino-2-methyl-5-(phosphooxymethyl)pyrimidine (R03471, EC 2.7.1.49). Catalysed by hydroxymethylpyrimidine/phosphomethylpyrimidine kinase: thiD.
- 5-(2-Hydroxyethyl)-4-methylthiazole => 4-Methyl-5-(2-phosphooxyethyl)thiazole. ATP + 5-(2-Hydroxyethyl)-4-methylthiazole <=> ADP + 4-Methyl-5-(2-phosphooxyethyl)thiazole (R04448, EC 2.7.1.50). Catalysed by hydroxyethylthiazole kinase: thiM (ECRM13516_2733).
- Enzyme N6-(dihydrolipoyl)lysine <=> Enzyme N6-(lipoyl)lysine. Enzyme N6-(dihydrolipoyl)lysine + NAD+ <=> Enzyme N6-(lipoyl)lysine + NADH + H+ (R07618, EC 1.8.1.4). Catalysed by dihydrolipoyl dehydrogenase: lpdA (ECRM13516_0121).
- Pyridoxal <=> Pyridoxal phosphate. ATP + Pyridoxal <=> ADP + Pyridoxal phosphate (R00174, EC 2.7.1.35). Catalysed by pyridoxine kinase: pdxY (ECRM13516_2031), pdxK (ECRM13516_3105).
- L-Methionine => S-Adenosyl-L-methionine. Orthophosphate + Diphosphate + S-Adenosyl-L-methionine <=> ATP + L-Methionine + H2O (R00177, EC 2.5.1.6). Catalysed by S-adenosylmethionine synthetase: metK (ECRM13516_3671).
- Nicotinamide => Nicotinate. Nicotinamide + H2O <=> Nicotinate + Ammonia (R01268, EC 3.5.1.19). Catalysed by nicotinamidase/pyrazinamidase: ydjB (ECRM13516_2172).
- Nicotinate => Nicotinate D-ribonucleotide. Nicotinate D-ribonucleotide + Diphosphate + ADP + Orthophosphate <=> Nicotinate + 5-Phospho-alpha-D-ribose 1-diphosphate + ATP + H2O + H+ (R01724, EC 6.3.4.21). Catalysed by nicotinate phosphoribosyltransferase: ECRM13516_0972.
- Cob(I)alamin => Cobamide coenzyme. ATP + Cob(I)alamin <=> Triphosphate + Cobamide coenzyme (R01492, EC 2.5.1.154, 2.5.1.17). Catalysed by ethanolamine utilization cobalamin adenosyltransferase: ECRM13516_3136; cob(I)alamin adenosyltransferase: ECRM13516_0692, btuR.
- Pyridoxine <=> Pyridoxine phosphate. ATP + Pyridoxine <=> ADP + Pyridoxine phosphate (R01909, EC 2.7.1.35). Catalysed by pyridoxine kinase: pdxY, pdxK.
- L-Cysteine => [Enzyme]-S-sulfanylcysteine. [Enzyme]-cysteine + L-Cysteine <=> [Enzyme]-S-sulfanylcysteine + L-Alanine (R07460, EC 2.8.1.7). Catalysed by cysteine desulfurase: yfhO (ECRM13516_3218).
- Octanoic acid => [Lipoyl-carrier protein E2]-N6-octanoyl-L-lysine. ATP + Octanoic acid + Lipoyl-carrier protein E2 <=> [Lipoyl-carrier protein E2]-N6-octanoyl-L-lysine + AMP + Diphosphate (R12429, EC 6.3.1.20). Catalysed by lipoate---protein ligase: ECRM13516_5421.
- 7,8-Dihydrobiopterin => Tetrahydrobiopterin. Tetrahydrobiopterin + NADP+ <=> 7,8-Dihydrobiopterin + NADPH + H+ (R11765, EC 1.5.1.3). Catalysed by dihydrofolate reductase: folA.
- THF-polyglutamate <=> THF-polyglutamate. ATP + THF-polyglutamate(n) + L-Glutamate <=> ADP + Orthophosphate + THF-polyglutamate(n+1) (R04241, EC 6.3.2.17). Catalysed by dihydrofolate synthase / folylpolyglutamate synthase: folC.

[Other genes on the map]
- yhbT (ECRM13516_3920): Putative lipid carrier protein [K24843]

Name of this pathway: Biosynthesis of cofactors - Escherichia coli O145:H28 RM13516 (EHEC)
KEGG pathway ecoh01240

[Modules complete in this genome]
- Riboflavin biosynthesis, plants and bacteria, GTP => riboflavin/FMN/FAD (M00125)
- Thiamine biosynthesis, prokaryotes, AIR (+ DXP/tyrosine) => TMP/TPP (M00127)
- Adenine ribonucleotide biosynthesis, IMP => ADP,ATP (M00049)
- De novo pyrimidine biosynthesis, glutamine (+ PRPP) => UMP (M00051)
- Pyrimidine ribonucleotide biosynthesis, UMP => UDP/UTP,CDP/CTP (M00052)
- NAD biosynthesis, aspartate => quinolinate => NAD (M00115)
- Menaquinone biosynthesis, chorismate (+ polyprenyl-PP) => menaquinol (M00116)
- Ubiquinone biosynthesis, prokaryotes, chorismate (+ polyprenyl-PP) => ubiquinol (M00117)
- Glutathione biosynthesis, glutamate => glutathione (M00118)
- Pantothenate biosynthesis, valine/L-aspartate => pantothenate (M00119)
- Coenzyme A biosynthesis, pantothenate => CoA (M00120)
- Heme biosynthesis, plants and bacteria, glutamate => heme (M00121)
- Biotin biosynthesis, pimeloyl-ACP/CoA => biotin (M00123)
- Pyridoxal phosphate biosynthesis, erythrose-4P => pyridoxal-P (M00124)
- Pimeloyl-ACP biosynthesis, BioC-BioH pathway, malonyl-ACP => pimeloyl-ACP (M00572)
- Siroheme biosynthesis, glutamyl-tRNA => siroheme (M00846)
- Lipoic acid biosynthesis, plants and bacteria, octanoyl-ACP => dihydrolipoyl-E2/H (M00881)
- Molybdenum cofactor biosynthesis, GTP => molybdenum cofactor (M00880)
- Ubiquinone biosynthesis, O2-independent, prokaryotes, chorismate (+ polyprenyl-PP) => ubiquinol (M00989)
